Model Exported from COBRA Toolbox (emilpaulitz/PCM): MetaCyc:L-serine biosynthesis I
Organism: an organism or community that the file does not name
3 reactions and 6 genes.

1. O-phospho-L-serine phosphohydrolase, EC 3.1.3.3
   H2O, water + O-Phosphoserine => Orthophosphate + Serine  (chloroplast)
   Genes: LOC115697846

2. 3-Phospho-D-glycerate:NAD+ 2-oxidoreductase, EC 1.1.1.95
   NAD+ + 3-Phosphoglycerate <=> NADH + H+, proton + 3-Phosphohydroxypyruvate  (chloroplast)
   Genes: LOC115702972 or LOC115711146 or LOC115712615 or lcl_NC_044370.1_prot_XP_030486307.1_522

3. 3-Phosphoserine:2-oxoglutarate aminotransferase, EC 2.6.1.52
   alpha-Ketoglutarate, 2-Oxoglutarate + O-Phosphoserine <=> Glutamate + 3-Phosphohydroxypyruvate  (chloroplast)
   Genes: LOC115702620